# Triacylglycerol Metabolism TG(14:0/14:1(9Z)/18:1(9Z)) (SMP0006876, PW007734)

Organism: Saccharomyces cerevisiae
Category: Metabolite Pathway / Metabolic

## Summary
A triglyceride (TG, triacylglycerol, TAG, or triacylglyceride) is an ester derived from glycerol and three fatty acids. The biosynthesis of triacylglycerol is localized to the endoplasmic reticulum membrane and starts with glycerol 3-phosphate reacting with acyl-CoA through a glycerol-3-phosphate O-acyltransferase resulting in the release of lysophosphatidic acid (LPA). This, in turn, reacts with an acyl-CoA through a lipase complex resulting in the release of CoA and phosphatidic acid. Phosphatidic acid reacts with water through a phosphatidic acid phosphohydrolase 1 resulting in the release of a phosphate and a diacylglycerol. This reaction can be reversed through a CTP-dependent diacylglycerol kinase. The diacylglycerol reacts in the endoplasmic reticulum with an acyl-CoA through a diacylglycerol O-acyltransferase resulting in the release of coenzyme A and a triacylglycerol. Triacylglycerol metabolism begins with a reaction with water through lipase resulting in the release of a fatty acid, hydrogen ion, and a diacylglycerol. Diacylglycerol then reacts with a lipase 3 resulting in the release of a fatty acid and a monoacylglycerol. Monoacylglycerol reacts with monoglyceride lipase resulting in the release of a fatty acid in glycerol.

## Proteins
Lipase 3 (TGL3, P40308); Lipase 2 (TGL2, P54857); Lipase 5 (TGL5, Q12043); Lipase 4 (TGL4, P36165); Diacylglycerol O-acyltransferase 1 (DGA1, Q08650); Sterol esterase TGL1 (TGL1, P34163); Monoglyceride lipase (YJU3, P28321); Glycerol-3-phosphate O-acyltransferase 2 (GPT2, P36148); Glycerol-3-phosphate O-acyltransferase 1 (SCT1, P32784); acyl-CoA:lyso-phospholipid acyltransferase (ALE1, Q08548); Probable 1-acyl-sn-glycerol-3-phosphate acyltransferase (SLC1, P33333); Lysophosphatidic acid:oleoyl-CoA acyltransferase 1 (LOA1, Q06508); glycerol-3-phosphate O-acyltransferase / dihydroxyacetone phosphate acyltransferase (GPT2, P36148); CTP-dependent diacylglycerol kinase 1 (DGK1, Q12382); Phosphatidic acid phosphohydrolase 1 (PAH1, P32567)

## Metabolites
CDP; Coenzyme A; Cytidine triphosphate; DG(14:0/18:1(9Z)/0:0); Fatty Acid; Glycerol; Glycerol 3-phosphate; Hydrogen Ion; LPA(14:0/0:0); MG(14:1(9Z)/0:0/0:0); PA(14:0/18:1(9Z)); Palmitic acid; Phosphate; TG(14:0/14:1(9Z)/18:1(9Z)); Water; long-chain fatty acyl-CoA

## Steps
1. long-chain fatty acyl-CoA + Glycerol 3-phosphate => Coenzyme A + LPA(14:0/0:0); enzyme: Glycerol-3-phosphate O-acyltransferase (GPT2, SCT1); EC 2.3.1.15,2.3.1.42
2. long-chain fatty acyl-CoA + LPA(14:0/0:0) => Coenzyme A + PA(14:0/18:1(9Z)); enzyme: oleoyl-CoA: lysophosphatidate acyltransferase (LOA1, ALE1, TGL4, SLC1, TGL5); EC 2.3.1.23,2.3.1.51
3. Water + PA(14:0/18:1(9Z)) => DG(14:0/18:1(9Z)/0:0) + Phosphate; enzyme: Phosphatidic acid phosphohydrolase 1 (PAH1); EC 3.1.3.4
4. Cytidine triphosphate + DG(14:0/18:1(9Z)/0:0) => CDP + Hydrogen Ion + PA(14:0/18:1(9Z)); enzyme: CTP-dependent diacylglycerol kinase 1 (DGK1); EC 2.7.1.174
5. DG(14:0/18:1(9Z)/0:0) + long-chain fatty acyl-CoA => Coenzyme A + TG(14:0/14:1(9Z)/18:1(9Z)); enzyme: Diacylglycerol O-acyltransferase 1 (DGA1); EC 2.3.1.20,2.3.1.22
6. Water + TG(14:0/14:1(9Z)/18:1(9Z)) => Hydrogen Ion + DG(14:0/18:1(9Z)/0:0) + Fatty Acid; enzyme: triacylglycerol lipase complex (TGL3, TGL4, TGL5, TGL1, TGL2); EC 3.1.1.13
7. Water + DG(14:0/18:1(9Z)/0:0) => Palmitic acid + MG(14:1(9Z)/0:0/0:0) + Hydrogen Ion; enzyme: Lipase 3 (TGL3); EC 3.1.1.3
8. MG(14:1(9Z)/0:0/0:0) + DG(14:0/18:1(9Z)/0:0) => TG(14:0/14:1(9Z)/18:1(9Z))
9. Water + MG(14:1(9Z)/0:0/0:0) => Glycerol + Palmitic acid + Hydrogen Ion; enzyme: Monoglyceride lipase (YJU3); EC 3.1.1.23
10. long-chain fatty acyl-CoA + Glycerol 3-phosphate => Coenzyme A + LPA(14:0/0:0); enzyme: glycerol-3-phosphate O-acyltransferase / dihydroxyacetone phosphate acyltransferase (GPT2); EC 2.3.1.15,2.3.1.42

## References
PMID 10515935, PMID 16916618, PMID 16267052, PMID 11544256, PMID 8196765, PMID 24374639, PMID 7608137, PMID 1332308, PMID 9169874, PMID 8972579, PMID 8203164, PMID 8408076, PMID 9169867, PMID 9200815